One subsystem of iEcSMS35_1347 (pascalaldo/bigg_models_data), a genome-scale metabolic model of an organism or community that the file does not name: 9 reactions and 10 genes.

1. Glycolaldehyde dehydrogenase, EC 1.2.1.21
   NAD+ + Glycolaldehyde + H2O => NADH + Glycolate + 2 H+  (cytosol)
   Genes: EcSMS35_1757

2. Aminomethyltransferase, EC 2.1.2.10
   5-Formyltetrahydrofolate + H+ => H2O + 5,10-Methenyltetrahydrofolate  (cytosol)
   Genes: EcSMS35_3045

3. methenyltetrahydrofolate cyclohydrolase, EC 1.5.1.15, 3.5.4.9
   5,10-Methenyltetrahydrofolate + H2O <=> 10-Formyltetrahydrofolate + H+  (cytosol)
   Genes: EcSMS35_0574

4. formyltetrahydrofolate deformylase, EC 3.5.1.10
   10-Formyltetrahydrofolate + H2O => 5,6,7,8-Tetrahydrofolate + Formate + H+  (cytosol)
   Genes: EcSMS35_1909

5. formate-tetrahydrofolate ligase, EC 6.3.4.3
   5,6,7,8-Tetrahydrofolate + ATP + Formate => ADP + Phosphate + 10-Formyltetrahydrofolate  (cytosol)

6. Glycine Cleavage System, EC 1.4.4.2, 1.8.1.4, 2.1.2.10
   5,6,7,8-Tetrahydrofolate + NAD+ + Glycine => Ammonium + CO2 + 5,10-Methylenetetrahydrofolate + NADH  (cytosol)
   Genes: EcSMS35_3036 and EcSMS35_3035 and EcSMS35_3037 and EcSMS35_0126

7. methylenetetrahydrofolate dehydrogenase (NADP), EC 1.5.1.5
   5,10-Methylenetetrahydrofolate + NADP+ <=> 5,10-Methenyltetrahydrofolate + NADPH  (cytosol)
   Genes: EcSMS35_0574

8. Tetrahydrofolate aminomethyltransferase, EC 2.1.2.10
   5,10-Methenyltetrahydrofolate + H2O => 5-Formyltetrahydrofolate + H+  (cytosol)
   Genes: EcSMS35_2704

9. 5,10-methylenetetrahydrofolate reductase (NADH), EC 1.5.1.20
   5,10-Methylenetetrahydrofolate + NADH + 2 H+ => NAD+ + 5-Methyltetrahydrofolate  (cytosol)
   Genes: EcSMS35_4389

Subsystem: Folate Metabolism